Inorganic Ion Transport and Metabolism in an organism or community that the file does not name
Subsystem of bin51.fa_assembly.RAST.mdl (vicru93/Community-scale-metabolic-modelling-in-AD), a genome-scale metabolic model of an organism or community that the file does not name. It holds 8 reactions and 22 genes.
The model file names no subsystems; reactions are grouped by the subsystem or pathway that their identifiers have in BiGG, VMH, KEGG or MetaCyc, so a group may be only a fragment of its pathway.

1. Cadmium-translocating P-type ATPase, EC 3.6.3.3, 3.6.3.46
   H2O [cytosol] + ATP [cytosol] + Cd2+ [cytosol] → ADP [cytosol] + Phosphate [cytosol] + H+ [cytosol] + Cd2+ [extracellular space]
   Genes: bin51.fa_assembly.RAST.CDS.3358 and bin51.fa_assembly.RAST.CDS.3901

2. Ammonia transport via diffusion
   NH3 [extracellular space] ⇌ NH3 [cytosol]
   Genes: bin51.fa_assembly.RAST.CDS.3124_mRNA and bin51.fa_assembly.RAST.CDS.3124

3. zinc transport via ABC system, EC 3.A.1.15.-, 7.2.2.s
   H2O [cytosol] + ATP [cytosol] + Zn2+ [extracellular space] → ADP [cytosol] + Phosphate [cytosol] + Zn2+ [cytosol] + H+ [cytosol]
   Genes: bin51.fa_assembly.RAST.CDS.237 and bin51.fa_assembly.RAST.CDS.237_mRNA and bin51.fa_assembly.RAST.CDS.236 and bin51.fa_assembly.RAST.CDS.238 and bin51.fa_assembly.RAST.CDS.238_mRNA and bin51.fa_assembly.RAST.CDS.236_mRNA

4. Proton sodium antiport
   H+ [cytosol] + Na+ [extracellular space] ⇌ H+ [extracellular space] + Na+ [cytosol]
   Genes: (bin51.fa_assembly.RAST.CDS.4125 and bin51.fa_assembly.RAST.CDS.4125_mRNA and bin51.fa_assembly.RAST.CDS.1861_mRNA and bin51.fa_assembly.RAST.CDS.1861) or (bin51.fa_assembly.RAST.CDS.2518 and bin51.fa_assembly.RAST.CDS.3981 and bin51.fa_assembly.RAST.CDS.2518_mRNA and bin51.fa_assembly.RAST.CDS.3981_mRNA) or (bin51.fa_assembly.RAST.CDS.2494_mRNA and bin51.fa_assembly.RAST.CDS.2494)

5. magnesium transport in/out via permease (no H+), EC 1.A.35.-.-
   Mg [cytosol] ⇌ Mg [extracellular space]
   Genes: bin51.fa_assembly.RAST.CDS.1426_mRNA and bin51.fa_assembly.RAST.CDS.1426

6. cobalt (Co+2) transport via diffusion (extracellular to periplasm)
   Co2+ [cytosol] ⇌ Co2+ [extracellular space]
   Genes: bin51.fa_assembly.RAST.CDS.1426_mRNA and bin51.fa_assembly.RAST.CDS.1426

7. Mercury (Hg+2) ABC transporter (periplasm)
   H2O [cytosol] + ATP [cytosol] + Hg2+ [cytosol] → ADP [cytosol] + Phosphate [cytosol] + H+ [cytosol] + Hg2+ [extracellular space]
   Genes: bin51.fa_assembly.RAST.CDS.3358 and bin51.fa_assembly.RAST.CDS.3901

8. enterobactin Fe(III) binding (spontaneous)
   Enterobactin + fe3 ⇌ Fe-enterochlin  (extracellular space)